L-citrulline degradation in an organism or community that the file does not name
Subsystem of CC (cumbof/muODE), a genome-scale metabolic model of an organism or community that the file does not name. It holds 3 reactions and 2 genes.

1. ATP:carbamate phosphotransferase, EC 2.7.2.2
   ATP + Carbamate ⇌ ADP + Carbamoylphosphate  (cytosol)
   Genes: CP102277_1_2533

2. Carbamoyl-phosphate:L-ornithine carbamoyltransferase, EC 2.1.3.3
   Carbamoylphosphate + Ornithine → Phosphate + H+ + Citrulline  (cytosol)
   Genes: CP102277_1_389

3. carbamate hydro-lyase, EC 3.5.1.110, 4.2.1.104
   2 H+ + Carbamate ⇌ CO2 + NH3  (cytosol)